One carbon pool by folate in Gemella sanguinis (metagenomic species pangenome msp_0974c)
Subsystem of Gut microbiome atlas model msp_0974c, a genome-scale metabolic model of Gemella sanguinis (metagenomic species pangenome msp_0974c). It holds 15 reactions.
The model file names no subsystems; reactions are grouped by the subsystem or pathway that their identifiers have in BiGG, VMH, KEGG or MetaCyc, so a group may be only a fragment of its pathway.

1. 5,6,7,8-Tetrahydrofolate:NAD+ oxidoreductase, EC 1.5.1.3
   NADH + H+ + Dihydrofolate => NAD + Tetrahydrofolate  (cytosol)

2. Formate:tetrahydrofolate ligase (ADP-forming), EC 3.5.4.9, 6.3.4.3
   ATP + Formate + Tetrahydrofolate => ADP + Phosphate + 10-Formyltetrahydrofolate  (cytosol)

3. 5,10-Methenyltetrahydrofolate 5-hydrolase(decyclizing), EC 3.5.4.9, 6.3.4.3
   H2O + 5-10-Methenyltetrahydrofolate <=> H+ + 10-Formyltetrahydrofolate  (cytosol)

4. 10-Formyltetrahydrofolate:L-methionyl-tRNA N-formyltransferase, EC 2.1.2.9
   10-Formyltetrahydrofolate + L-Methionyl-tRNA => H+ + Tetrahydrofolate + N-Formylmethionyl-tRNA  (cytosol)

5. dihydrofolate reductase, EC 1.5.1.3
   2 NADP + Tetrahydrofolate => 2 NADPH + 2 H+ + Folate  (cytosol)

6. 5,6,7,8-Tetrahydrofolate:NAD+ oxidoreductase, EC 1.5.1.3
   2 NAD + Tetrahydrofolate <=> 2 NADH + 2 H+ + Folate  (cytosol)

7. 5,6,7,8-Tetrahydrofolate:NADP+ oxidoreductase, EC 1.5.1.3
   NADPH + H+ + Dihydrofolate => NADP + Tetrahydrofolate  (cytosol)

8. 5,10-methylenetetrahydrofolate:NADP+ oxidoreductase, EC 1.5.1.5
   NADP + 5-10-Methylenetetrahydrofolate <=> NADPH + 5-10-Methenyltetrahydrofolate  (cytosol)

9. S-Aminomethyldihydrolipoylprotein:(6S)-tetrahydrofolate, EC 2.1.2.10
   H2O + 5-10-Methenyltetrahydrofolate <=> H+ + 5-Formyltetrahydrofolate  (cytosol)

10. 5-Formyltetrahydrofolate cyclo-ligase (ADP-forming), EC 6.3.3.2
   ATP + 5-Formyltetrahydrofolate => ADP + Phosphate + 5-10-Methenyltetrahydrofolate  (cytosol)

11. rxn03005, EC 2.1.2.2
   H2O + 5-10-Methenyltetrahydrofolate + GAR => 2 H+ + Tetrahydrofolate + N-Formyl-GAR  (cytosol)

12. 5-methyltetrahydrofolate:NADP+ oxidoreductase, EC 1.5.1.20, 1.7.99.5
   NADPH + H+ + 5-10-Methylenetetrahydrofolate => NADP + 5-Methyltetrahydrofolate  (cytosol)

13. Dihydrofolate:NAD+ oxidoreductase, EC 1.5.1.3
   NAD + Dihydrofolate => NADH + H+ + Folate  (cytosol)

14. Dihydrofolate:NADP+ oxidoreductase, EC 1.5.1.3
   NADP + Dihydrofolate => NADPH + H+ + Folate  (cytosol)

15. 5-methyltetrahydrofolate:NAD+ oxidoreductase, EC 1.5.1.20
   NADH + H+ + 5-10-Methylenetetrahydrofolate => NAD + 5-Methyltetrahydrofolate  (cytosol)